One subsystem of Lactobacillus rhamnosus strain Lrh3 (Tjmoutinho/Lactobacillus), a genome-scale metabolic model of Lacticaseibacillus rhamnosus: 12 reactions and 5 genes.
The model file names no subsystems; reactions are grouped by the subsystem or pathway that their identifiers have in BiGG, VMH, KEGG or MetaCyc, so a group may be only a fragment of its pathway.

1. [Acyl-carrier-protein] acetyltransferase
   CoA + H+ + hexadecanoyl-acp ⇌ Palmitoyl-CoA + ACP  (cytosol)
   Genes: 47715_._157_._peg_._827

2. Malonyl-CoA:[acyl-carrier-protein] S-malonyltransferase, EC 2.3.1.39, 2.3.1.85, 2.3.1.86
   H+ + Malonyl-CoA + ACP ⇌ CoA + Malonyl-acyl-carrierprotein-  (cytosol)
   Genes: 47715_._157_._peg_._827

3. butyryl-[acyl-carrier protein]:malonyl-[acyl-carrier-protein] C-acyltransferase (decarboxylating), EC 2.3.1.179, 2.3.1.180, 2.3.1.41
   Butyryl-ACP + Malonyl-acyl-carrierprotein- → CO2 + 3-Oxohexanoyl-[acp] + ACP  (cytosol)
   Genes: 47715_._157_._peg_._825 and 47715_._157_._peg_._830

4. acetyl-CoA:[acyl-carrier-protein] S-acetyltransferase, EC 2.3.1.179, 2.3.1.180, 2.3.1.38
   Acetyl-CoA + ACP ⇌ CoA + Acetyl-ACP  (cytosol)
   Genes: 47715_._157_._peg_._825 and 47715_._157_._peg_._830

5. Acyl-[acyl-carrier-protein]:malonyl-[acyl-carrier-protein] C-acyltransferase (decarboxylating), EC 2.3.1.179, 2.3.1.180, 2.3.1.41
   Malonyl-acyl-carrierprotein- + Acetyl-ACP → CO2 + Acetoacetyl-ACP + ACP  (cytosol)
   Genes: 47715_._157_._peg_._825 and 47715_._157_._peg_._830

6. hexanoyl-[acyl-carrier protein]:malonyl-[acyl-carrier-protein] C-acyltransferase (decarboxylating), EC 2.3.1.179, 2.3.1.180, 2.3.1.41
   H+ + Hexanoyl-ACP + Malonyl-acyl-carrierprotein- → CO2 + 3-oxooctanoyl-acp + ACP  (cytosol)
   Genes: 47715_._157_._peg_._825 and 47715_._157_._peg_._830

7. Decanoyl-[acyl-carrier protein]:malonyl-[acyl-carrier-protein] C-acyltransferase (decarboxylating), EC 2.3.1.179, 2.3.1.180, 2.3.1.41
   Decanoyl-ACP + Malonyl-acyl-carrierprotein- → CO2 + 3-oxododecanoyl-acp + ACP  (cytosol)
   Genes: 47715_._157_._peg_._825 and 47715_._157_._peg_._830

8. dodecanoyl-[acyl-carrier-protein]:malonyl-[acyl-carrier-protein] C-acyltransferase (decarboxylating), EC 2.3.1.179, 2.3.1.180, 2.3.1.41
   Dodecanoyl-ACP + Malonyl-acyl-carrierprotein- → CO2 + 3-oxotetradecanoyl-acp + ACP  (cytosol)
   Genes: 47715_._157_._peg_._825 and 47715_._157_._peg_._830

9. Tetradecanoyl-[acyl-carrier protein]:malonyl-[acyl-carrier-protein] C-acyltransferase (decarboxylating), EC 2.3.1.179, 2.3.1.180, 2.3.1.41
   Myristoyl-ACP + Malonyl-acyl-carrierprotein- → CO2 + 3-oxohexadecanoyl-acp + ACP  (cytosol)
   Genes: 47715_._157_._peg_._825 and 47715_._157_._peg_._830

10. Octanoyl-[acyl-carrier protein]:malonyl-[acyl-carrier-protein] C-acyltransferase (decarboxylating), EC 2.3.1.179, 2.3.1.180, 2.3.1.41
   Octanoyl-ACP + Malonyl-acyl-carrierprotein- → CO2 + 3-oxodecanoyl-acp + ACP  (cytosol)
   Genes: 47715_._157_._peg_._825 and 47715_._157_._peg_._830

11. Palmitate:CoA ligase (AMP-forming), EC 6.2.1.3
   ATP + CoA + Palmitate → PPi + AMP + H+ + Palmitoyl-CoA  (cytosol)
   Genes: 47715_._157_._peg_._1669

12. Acetyl-CoA:carbon-dioxide ligase (ADP-forming), EC 6.4.1.2
   ATP + Acetyl-CoA + H2CO3 ⇌ ADP + Phosphate + H+ + Malonyl-CoA  (cytosol)
   Genes: 47715_._157_._peg_._1015

Subsystem: Fatty acid biosynthesis